De Novo Triacylglycerol Biosynthesis TG(16:0/18:1(9Z)/18:3(6Z,9Z,12Z)) (SMP0085781, PW086800)

Organism: Caenorhabditis elegans
Category: Metabolic

Description:
A triglyceride (TG, triacylglycerol, TAG, or triacylglyceride) is an ester derived from glycerol and three fatty acids. Triglycerides are the main constituents of body fat in humans and other animals, as well as vegetable fat (Wikipedia). De novo biosynthesis of triglycerides is also known as the phosphatidic acid pathway. All membrane-localized enzymes are coloured dark green in the image. First, dihydroxyacetone phosphate (or glycerone phosphate) from glycolysis is used by the cytoplasmic enzyme glycerol-3-phosphate dehydrogenase [NAD(+)] to synthesize sn-glycerol 3-phosphate. Second, the mitochondrial outer membrane enzyme glycerol-3-phosphate acyltransferase esterifies an acyl-group to the sn-1 position of sn-glycerol 3-phosphate to form 1-acyl-sn-glycerol 3-phosphate (lysophosphatidic acid or LPA). The next three steps are localized to the endoplasmic reticulum membrane. The enzyme 1-acyl-sn-glycerol-3-phosphate acyltransferase converts LPA into phosphatidic acid (1,2-diacyl-sn-glycerol 3-phosphate) by esterifying an acyl-group to the sn-2 position of the glycerol backbone. Next, phosphatidate phosphatase catalyzes the conversion of phosphatidic acid into diacylglycerol. Last, the enzyme diacylglycerol O-acyltransferase synthesizes triacylglycerol from diacylglycerol and a fatty acyl-CoA.

Proteins:
Probable glycerol-3-phosphate dehydrogenase 2 (gpdh-2, P34517); O-acyltransferase (mboa-2, Q9NCE1); LiPIN (Mammalian lipodystrophy associated) homolog (lpin-1, Q9XXT5); Putative 1-acyl-sn-glycerol-3-phosphate acyltransferase acl-1 (acl-1, Q93841); Probable glycerol-3-phosphate acyltransferase, mitochondrial (acl-6, Q22949)

Metabolites:
Coenzyme A; DG(16:0/18:1(9Z)/0:0); Dihydroxyacetone phosphate; Glycerol 3-phosphate; Hydrogen Ion; LPA(16:0/0:0); NAD; NADH; Oleoyl-CoA; PA(16:0/18:1(9Z)); Palmityl-CoA; Phosphate; TG(16:0/18:1(9Z)/18:3(6Z,9Z,12Z)); Water; gamma-Linolenoyl-CoA

Steps:
1. NADH + Dihydroxyacetone phosphate + Hydrogen Ion => NAD + Glycerol 3-phosphate; enzyme: Glycerol-3-phosphate dehydrogenase [NAD(+)], cytoplasmic (gpdh-2)
2. Palmityl-CoA + Glycerol 3-phosphate => Coenzyme A + LPA(16:0/0:0); enzyme: Probable glycerol-3-phosphate acyltransferase, mitochondrial (acl-6)
3. Transport: LPA(16:0/0:0) [Mitochondrial Outer Membrane] => LPA(16:0/0:0) [Endoplasmic Reticulum Membrane]
4. Oleoyl-CoA + LPA(16:0/0:0) => Coenzyme A + PA(16:0/18:1(9Z)); enzyme: Putative 1-acyl-sn-glycerol-3-phosphate acyltransferase acl-1 (acl-1)
5. PA(16:0/18:1(9Z)) + Water => DG(16:0/18:1(9Z)/0:0) + Phosphate; enzyme: LiPIN (Mammalian lipodystrophy associated) homolog (lpin-1)
6. DG(16:0/18:1(9Z)/0:0) + gamma-Linolenoyl-CoA => TG(16:0/18:1(9Z)/18:3(6Z,9Z,12Z)) + Coenzyme A; enzyme: O-acyltransferase (mboa-2)

Linked pathways:
Glycolysis via Dihydroxyacetone phosphate